Ubiquinone synthesis in Homo sapiens
Subsystem of blankName (saracardoso/Metabolic_Models), a genome-scale metabolic model of Homo sapiens. It holds 10 reactions and 3 genes.

- 4-hydroxyphenylpyruvate + H+ + NADH -> NAD+ + 4-hydroxyphenyllactate in the mitochondria. 3- (4-Hydroxyphenyl-)Lactate Formation, no gene assigned. PMID 11583838, 12232327. Closed in the default model.
- 4-hydroxyphenyllactate -> H2O + 4-coumarate in the mitochondria. 4-Hydroxycinnamate Formation, no gene assigned. PMID 11583838, 12232327. Closed in the default model.
- ATP + CoA + 4-coumarate -> AMP + PPi + 4-coumaroyl-CoA in the mitochondria. P-Coumaroyl Coenzyme A Formation (EC 6.2.1.12), no gene assigned. PMID 11583838, 12232327. Closed in the default model.
- CoA + H2O + NAD+ + 4-coumaroyl-CoA -> acetyl-CoA + H+ + NADH + 4-hydroxybenzoyl-CoA in the mitochondria. 4-Hydroxybenzoyl Coenzyme A Formation, no gene assigned. PMID 11583838, 12232327. Closed in the default model.
- H2O + 4-hydroxybenzoyl-CoA -> 4-hydroxybenzoate + CoA + H+ in the mitochondria. 4-Hydroxybenzoate Formation, no gene assigned. PMID 11583838, 12232327. Closed in the default model.
- 3-decaprenyl-4-hydroxybenzoate + H+ + NADH + O2 -> 3,4-dihydroxy-5-all-trans-decaprenylbenzoate + H2O + NAD+ in the mitochondria. Hydroxylation of 3-Decaprenyl-4-Hydroxybenzoate (NADH), no gene assigned. PMID 11051212. Closed in the default model.
- 2-methoxy-6-(all-trans-decaprenyl)phenol + O2 -> H2O + 2-Decaprenyl-6-Methoxy-1,4-Benzoquinone in the mitochondria. Ubiquinone Biosynthesis Monooxgenase Coq6, encoded by COQ6. PMID 11051212, 1965190, 7380842.
- SAM + 2-Decaprenyl-6-Methoxy-1,4-Benzoquinone -> H+ + SAH + 2-Decaprenyl-6-Methoxy-3-Methyl-1,4-Benzoquinone in the mitochondria. Ubiquinone Biosynthesis Methyltransferase Coq5, no gene assigned. PMID 10777520, 1965190, 7380842.
- H+ + NADPH + O2 + 2-Decaprenyl-6-Methoxy-3-Methyl-1,4-Benzoquinone -> H2O + NADP+ + 2-Decaprenyl-5-Hydroxy-6-Methoxy-3-Methyl-1,4-Benzoquinone in the mitochondria. Ubiquinone Biosynthesis Coq7 (EC 3.1.1.1), encoded by COQ7. PMID 11051212, 1965190, 7380842.
- SAM + 2-Decaprenyl-5-Hydroxy-6-Methoxy-3-Methyl-1,4-Benzoquinone -> H+ + SAH + ubiquinone in the mitochondria. Methyltransferase Coq3, encoded by COQ3. PMID 10777520, 11051212, 1965190, 7380842.